Glycine, serine and threonine metabolism in Eubacteriaceae bacterium CHKCI004
Subsystem of 1780380.0 (lanl/friendlyNets), a genome-scale metabolic model of Eubacteriaceae bacterium CHKCI004. It holds 19 reactions and 22 genes.
The model file names no subsystems; reactions are grouped by the subsystem or pathway that their identifiers have in BiGG, VMH, KEGG or MetaCyc, so a group may be only a fragment of its pathway.

1. ATP:L-aspartate 4-phosphotransferase, EC 2.7.2.4
   ATP + L-Aspartate <-> 4-Phospho-L-aspartate + ADP  (cytosol)
   Genes: MCL1802797.1 or MCL1802842.1

2. L-Aspartate-4-semialdehyde:NADP+ oxidoreductase (phosphorylating), EC 1.2.1.11
   NADPH + H+ + 4-Phospho-L-aspartate -> NADP + Phosphate + L-Aspartate4-semialdehyde  (cytosol)
   Genes: MCL1803629.1

3. L-Homoserine:NAD+ oxidoreductase, EC 1.1.1.3
   L-Homoserine + NAD <-> NADH + H+ + L-Aspartate4-semialdehyde  (cytosol)
   Genes: MCL1802798.1

4. L-Homoserine:NADP+ oxidoreductase, EC 1.1.1.3
   NADP + L-Homoserine <-> NADPH + H+ + L-Aspartate4-semialdehyde  (cytosol)
   Genes: MCL1802798.1

5. ATP:L-homoserine O-phosphotransferase, EC 2.7.1.39
   ATP + L-Homoserine -> O-Phospho-L-homoserine + ADP + H+  (cytosol)
   Genes: MCL1803035.1

6. O-phospho-L-homoserine phosphate-lyase (adding water;L-threonine-forming), EC 4.2.3.1, 4.2.99.2
   H2O + O-Phospho-L-homoserine -> Phosphate + L-Threonine  (cytosol)
   Genes: MCL1803034.1

7. L-threonine acetaldehyde-lyase (glycine-forming), EC 4.1.2.5
   L-Threonine <-> Glycine + Acetaldehyde  (cytosol)
   Genes: MCL1803331.1

8. glycine:lipoylprotein oxidoreductase (decarboxylating and acceptor-aminomethylating), EC 1.4.4.2
   Glycine + H+ + Lipoylprotein -> S-Aminomethyldihydrolipoylprotein + CO2  (cytosol)
   Genes: MCL1804263.1 or MCL1804262.1

9. S-aminomethyldihydrolipoylprotein:(6S)-tetrahydrofolate aminomethyltransferase (ammonia-forming), EC 2.1.2.10
   Tetrahydrofolate + S-Aminomethyldihydrolipoylprotein -> NH3 + 5-10-Methylenetetrahydrofolate + Dihydrolipolprotein  (cytosol)
   Genes: (MCL1804264.1 or MCL1802499.1) and MCL1804261.1

10. dihydrolipoylprotein:NAD+ oxidoreductase, EC 1.8.1.4
   NAD + Dihydrolipolprotein <-> NADH + Lipoylprotein + H+  (cytosol)
   Genes: MCL1802498.1

11. L-Allothreonine acetaldehyde-lyase, EC 4.1.2.48, 4.1.2.49, 4.1.2.5
   L-Allothreonine <-> Glycine + Acetaldehyde  (cytosol)
   Genes: MCL1803331.1

12. 3-Phospho-D-glycerate:NAD+ 2-oxidoreductase, EC 1.1.1.95
   NAD + 3-Phosphoglycerate <-> 3-Phosphonooxypyruvate + NADH + H+  (cytosol)
   Genes: MCL1802171.1

13. 3-Phosphoserine:2-oxoglutarate aminotransferase, EC 2.6.1.52
   L-Glutamate + 3-Phosphonooxypyruvate -> 2-Oxoglutarate + phosphoserine  (cytosol)

14. O-phospho-L-serine phosphohydrolase, EC 3.1.3.3
   phosphoserine + H2O -> Phosphate + L-Serine  (cytosol)
   Genes: MCL1803868.1

15. L-serine ammonia-lyase, EC 4.2.1.13, 4.3.1.17, 4.3.1.19
   L-Serine -> NH3 + Pyruvate  (cytosol)
   Genes: MCL1803214.1 and MCL1803215.1

16. L-Serine:pyruvate aminotransferase, EC 2.6.1.51
   Pyruvate + L-Serine <-> Hydroxypyruvate + L-Alanine  (cytosol)
   Genes: MCL1804192.1

17. L-serine hydro-lyase [adding 1-C-(indol-3-yl)glycerol 3-phosphate; L-tryptophan and glyceraldehyde-3-phosphate-forming], EC 4.2.1.20
   L-Serine + Indoleglycerol phosphate -> H2O + L-Tryptophan + Glyceraldehyde3-phosphate  (cytosol)
   Genes: MCL1803270.1 and MCL1803271.1

18. L-serine hydro-lyase (adding homocysteine; L-cystathionine-forming), EC 4.2.1.22
   L-Serine + Homocysteine -> H2O + (2R)-2-azaniumyl-4-{[(2R)-2-azaniumyl-2-carboxylatoethyl]sulfanyl}butanoate  (cytosol)

19. choline dehydrogenase, EC 1.1.1.1
   Choline + NAD <-> Betaine aldehyde + NADH + H+  (cytosol)
   Genes: MCL1803777.1 or MCL1803033.1

Genes: MCL1803214.1, MCL1803215.1, MCL1802498.1, MCL1802797.1, MCL1802842.1, MCL1802798.1, MCL1803629.1, MCL1804192.1, MCL1803035.1, MCL1803868.1, MCL1803034.1, MCL1804263.1, MCL1804262.1, MCL1802171.1, MCL1804264.1, MCL1802499.1, MCL1804261.1, MCL1803331.1, MCL1803777.1, MCL1803033.1, MCL1803270.1, MCL1803271.1